Shewanella_oneidensis_MR-1_SEED_model (cshenry/fba_tools): Pentose phosphate pathway
Organism: Shewanella oneidensis
16 reactions and 16 genes.
The model file names no subsystems; reactions are grouped by the subsystem or pathway that their identifiers have in BiGG, VMH, KEGG or MetaCyc, so a group may be only a fragment of its pathway.

1. ATP:D-ribose 5-phosphotransferase, EC 2.7.1.15
   ATP + D-Ribose ⇌ ADP + H+ + ribose-5-phosphate  (cytosol_0)
   Genes: fig|211586.9.peg.734

2. D ribose 5 phosphate aldose ketose isomerase, EC 5.3.1.6
   ribose-5-phosphate ⇌ D-Ribulose5-phosphate  (cytosol_0)
   Genes: fig|211586.9.peg.1031

3. D-Ribulose-5-phosphate 3-epimerase, EC 5.1.3.1
   D-Ribulose5-phosphate ⇌ D-Xylulose5-phosphate  (cytosol_0)
   Genes: fig|211586.9.peg.265 or fig|211586.9.peg.2847

4. D Xylulose 5 phosphate D glyceraldehyde 3 phosphate lyase adding phosphate acetyl phosphate forming, EC 4.1.2.22, 4.1.2.9
   Phosphate + D-Xylulose5-phosphate → H2O + Glyceraldehyde3-phosphate + Acetylphosphate  (cytosol_0)
   Genes: fig|211586.9.peg.3196

5. 2 dehydro 3 deoxy D gluconate 6 phosphate D glyceraldehyde 3 phosphate lyase, EC 4.1.2.-, 4.1.2.14
   2-Keto-3-deoxy-6-phosphogluconate ⇌ Pyruvate + Glyceraldehyde3-phosphate  (cytosol_0)
   Genes: fig|211586.9.peg.2216 and fig|211586.9.peg.2216

6. sedoheptulose 7 phosphate D glyceraldehyde 3 phosphate glyceronetransferase, EC 2.2.1.2
   Glyceraldehyde3-phosphate + Sedoheptulose7-phosphate ⇌ D-fructose-6-phosphate + D-Erythrose4-phosphate  (cytosol_0)
   Genes: fig|211586.9.peg.3200

7. 2 deoxy D ribose 5 phosphate acetaldehyde lyase D glyceraldehyde 3 phosphate forming, EC 4.1.2.4
   deoxyribose-5-phosphate ⇌ Acetaldehyde + Glyceraldehyde3-phosphate  (cytosol_0)
   Genes: fig|211586.9.peg.1095

8. Sedoheptulose 7 phosphate D glyceraldehyde 3 phosphate glycolaldehyde transferase, EC 2.2.1.1
   Glyceraldehyde3-phosphate + Sedoheptulose7-phosphate ⇌ ribose-5-phosphate + D-Xylulose5-phosphate  (cytosol_0)
   Genes: fig|211586.9.peg.844

9. ATP D ribose 5 phosphate diphosphotransferase, EC 2.7.6.1
   ATP + ribose-5-phosphate ⇌ AMP + H+ + PRPP  (cytosol_0)
   Genes: fig|211586.9.peg.1780 or fig|211586.9.peg.3450

10. D-Ribose 1,5-phosphomutase, EC 5.4.2.2, 5.4.2.7
   Ribose 1-phosphate ⇌ ribose-5-phosphate  (cytosol_0)
   Genes: fig|211586.9.peg.1097

11. 2-Deoxy-D-ribose 1-phosphate 1,5-phosphomutase, EC 5.4.2.7
   deoxyribose-1-phosphate ⇌ deoxyribose-5-phosphate  (cytosol_0)
   Genes: fig|211586.9.peg.1097

12. Deoxyribokinase, EC 2.7.1.15
   ADP + H+ + deoxyribose-5-phosphate ⇌ ATP + Thyminose  (cytosol_0)
   Genes: fig|211586.9.peg.734

13. beta-D-Glucose-6-phosphate:NADP+ 1-oxoreductase, EC 1.1.1.49
   NADP + beta-D-Glucose 6-phosphate ⇌ NADPH + H+ + 6-phospho-D-glucono-1-5-lactone  (cytosol_0)
   Genes: fig|211586.9.peg.2219

14. 6-Phospho-D-glucono-1,5-lactone lactonohydrolase, EC 3.1.1.31
   H2O + 6-phospho-D-glucono-1-5-lactone → H+ + 6-Phospho-D-gluconate  (cytosol_0)
   Genes: fig|211586.9.peg.2218

15. 6 Phospho D gluconate hydro lyase2 dehydro 3 deoxy 6 phospho D gluconate forming, EC 4.2.1.12
   6-Phospho-D-gluconate → H2O + 2-Keto-3-deoxy-6-phosphogluconate  (cytosol_0)
   Genes: fig|211586.9.peg.2217

16. 6-Phospho-D-gluconate:NADP+ 2-oxidoreductase (decarboxylating), EC 1.1.1.351, 1.1.1.44
   NADP + 6-Phospho-D-gluconate → NADPH + CO2 + D-Ribulose5-phosphate  (cytosol_0)
   Genes: fig|211586.9.peg.1708